AGORA2 Campylobacter coli 2553: Cell wall biosynthesis
Organism: Campylobacter coli 2553
25 reactions and 28 genes.

1. R07384 (CDPEAS)
   CMP + 2 H+ + Plasmenylethanolamine ⇌ 1-Alkenyl-2-acylglycerol + CDP-ethanolamine(1-)  (cytosol)
   Genes: WP_002790542.1 or CCO106_RS02155

2. Ethanolamine ammonia-lyase (ETHAAL), EC 4.3.1.7
   Ethanolamine → Acetaldehyde + Ammonium  (cytosol)
   Genes: purB or CCO106_RS02685 or WP_002790190.1 or CCO106_RS09270 or purB

3. glucosamine-1-phosphate N-acetyltransferase (G1PACT), EC 2.3.1.157
   Acetyl-CoA + D-Glucosamine 1-phosphate → N-Acetyl-D-glucosamine 1-phosphate + CoA + H+  (cytosol)
   Genes: 887316.3.1254_5_4.peg

4. glutamine synthetase (uaaAgld) (GLNSP1), EC 6.3.1.2
   ATP + Ammonium + Undecaprenyl-diphospho-N-acetylmuramoyl-(N-acetylglucosamine)-L-alanyl-D-glutamyl-L-lysyl-D-alanyl-D-alanine → ADP + H+ + phosphate + Undecaprenyl-diphospho-N-acetylmuramoyl-(N-acetylglucosamine)-L-alanyl-D-glutaminyl-L-lysyl-D-alanyl-D-alanine  (cytosol)
   Genes: CCO106_RS07120

5. Hexadecanoyl(palmitoyl)-glycerol-3-phosphate O-acyltransferase (HDG3PACT)
   Glycerol 3-phosphate + fa6coa,Iso-C16:0 CoA Isohexadecanoyl-CoA ⇌ 1-hexadecanoyl-sn-glycerol 3-phosphate + CoA  (cytosol)
   Genes: plsY or (CCO106_RS08200 and CCO106_RS03885)

6. phosphoglucosamine mutase (PGAMT), EC 5.4.2.10
   D-Glucosamine 1-phosphate ⇌ D-Glucosamine 6-phosphate  (cytosol)
   Genes: 887316.3.175_3.peg or 887316.3.40_3.peg

7. Stearoyl-glycerol-3-phosphate O-acyltransferase (SGAT)
   Glycerol 3-phosphate + Stearoyl-CoA (n-C18:0CoA) → 1-octadecanoyl-sn-glycerol 3-phosphate + CoA  (cytosol)
   Genes: plsY or (CCO106_RS03885 and CCO106_RS08200)

8. Tetradecanoyl-CoA(myristoyl)-glycerol-3-phosphate O-acyltransferase (TDG3PACT)
   Glycerol 3-phosphate + Tetradecanoyl-CoA (n-C14:0CoA) ⇌ 1-tetradecanoyl-sn-glycerol 3-phosphate + CoA  (cytosol)
   Genes: plsY or (CCO106_RS03885 and CCO106_RS08200)

9. DTDP-4-Dehydrorhamnose 3, 5-Epimerase (TDPDRE), EC 5.1.3.13
   dTDP-4-dehydro-6-deoxy-alpha-D-glucose(2-) → dTDP-4-dehydro-6-deoxy-L-mannose(2-)  (cytosol)

10. UDP-N-acetylenolpyruvoylglucosamine reductase (UAPGR), EC 1.1.1.158
   H+ + NADPH + UDP-N-acetyl-3-O-(1-carboxyvinyl)-D-glucosamine → NADP+ + UDP-N-acetylmuramate  (cytosol)
   Genes: FOC43_RS07065 or CCO106_RS07875

11. UDP-N-acetylmuramoyl-L-alanine synthetase (UAMAS), EC 6.3.2.8
   L-alanine + ATP + UDP-N-acetylmuramate → ADP + H+ + phosphate + UDP-N-acetylmuramoyl-L-alanine  (cytosol)
   Genes: CCO106_RS05690

12. UDP-N-acetylmuramoyl-L-alanyl-D-glutamate synthetase (UAMAGS), EC 6.3.2.9
   ATP + D-Glutamate + UDP-N-acetylmuramoyl-L-alanine → ADP + H+ + phosphate + UDP-N-acetylmuramoyl-L-alanyl-D-glutamate  (cytosol)
   Genes: WP_002790543.1 or CCO106_RS02150

13. UDP-N-acetylmuramoyl-L-alanyl-D-glutamate:L-lysine ligase (AMAGLL)
   ATP + L-lysine + UDP-N-acetylmuramoyl-L-alanyl-D-glutamate ⇌ ADP + H+ + phosphate + UDP-N-acetylmuramoyl-L-alanyl-alpha-D-glutamyl-L-lysine  (cytosol)
   Genes: FOC43_RS01605 or CCO106_RS06150

14. UDP-N-acetylmuramoyl-L-alanyl-D-glutamyl-meso-2,6-diaminopimelate synthetase (UAAGDS), EC 6.3.2.13
   meso-2,6-Diaminoheptanedioate + ATP + UDP-N-acetylmuramoyl-L-alanyl-D-glutamate → ADP + H+ + phosphate + UDP-N-acetylmuramoyl-L-alanyl-D-gamma-glutamyl-meso-2,6-diaminopimelate  (cytosol)
   Genes: FOC43_RS07895 or CCO106_RS05100

15. UDP-N-acetylmuramoyl-L-alanyl-D-glutamyl-meso-2,6-diaminopimeloyl-D-alanyl-D-alanine synthetase (UGMDDS), EC 6.3.2.15
   D-Alanyl-D-alanine + ATP + UDP-N-acetylmuramoyl-L-alanyl-D-gamma-glutamyl-meso-2,6-diaminopimelate → ADP + H+ + phosphate + UDP-N-acetylmuramoyl-L-alanyl-D-glutamyl-meso-2,6-diaminopimeloyl-D-alanyl-D-alanine  (cytosol)

16. phospho-N-acetylmuramoyl-pentapeptide-transferase (meso-2,6-diaminopimelate) (PAPPT3), EC 2.7.8.13
   Undecaprenyl phosphate + UDP-N-acetylmuramoyl-L-alanyl-D-glutamyl-meso-2,6-diaminopimeloyl-D-alanyl-D-alanine → Undecaprenyl-diphospho-N-acetylmuramoyl-L-alanyl-D-glutamyl-meso-2,6-diaminopimeloyl-D-alanyl-D-alanine + UMP  (cytosol)
   Genes: CCO106_RS02155 or WP_002790542.1

17. UDP-N-acetylglucosamine-N-acetylmuramyl-(pentapeptide)pyrophosphoryl-undecaprenol N-acetylglucosamine transferase (UAGPT3), EC 2.4.1.227
   UDP-N-acetyl-alpha-D-glucosamine(2-) + Undecaprenyl-diphospho-N-acetylmuramoyl-L-alanyl-D-glutamyl-meso-2,6-diaminopimeloyl-D-alanyl-D-alanine → H+ + Undecaprenyl-diphospho-N-acetylmuramoyl-(N-acetylglucosamine)-L-ala-D-glu-meso-2,6-diaminopimeloyl-D-ala-D-ala + UDP  (cytosol)
   Genes: CCO106_RS05610 or WP_002790185.1

18. glutamine synthetase (uaagmda) (GLNSP3), EC 6.3.1.2
   ATP + Ammonium + Undecaprenyl-diphospho-N-acetylmuramoyl-(N-acetylglucosamine)-L-ala-D-glu-meso-2,6-diaminopimeloyl-D-ala-D-ala → ADP + H+ + phosphate + Undecaprenyl-diphospho-N-acetylmuramoyl-(N-acetylglucosamine)-L-alanyl-D-glutaminyl-meso-2,6-diaminopimeloyl-D-alanyl-D-alanine  (cytosol)
   Genes: CCO106_RS07120

19. Peptidoglycan subunit synthesis (PEPGLY)
   Peptidoglycan polymer (n-1 subunits) + H+ + Undecaprenyl-diphospho-N-acetylmuramoyl-(N-acetylglucosamine)-L-ala-D-glu-meso-2,6-diaminopimeloyl-D-ala-D-ala → Peptidoglycan polymer (n subunits) + CO2 + Undecaprenyl diphosphate  (cytosol)
   Genes: CCO106_RS06755

20. undecaprenyl-diphosphatase (UDCPDP), EC 3.6.1.27
   H2O + Undecaprenyl diphosphate → H+ + phosphate + Undecaprenyl phosphate  (cytosol)
   Genes: CCO106_RS05265

21. phospho-N-acetylmuramoyl-pentapeptide-transferase (gamma-glutamate) (PAPPT2), EC 2.7.8.13
   UDP-N-acetylmuramoyl-L-alanyl-gamma-D-glutamyl-L-lysyl-D-alanyl-D-alanine + Undecaprenyl phosphate → Undecaprenyl-diphospho-N-acetylmuramoyl-L-alanyl-gamma-D-glutamyl-L-lysyl-D-alanyl-D-alanine + UMP  (cytosol)
   Genes: CCO106_RS02155 or WP_002790542.1

22. UDP-N-acetylglucosamine-N-acetylmuramyl-(pentapeptide)pyrophosphoryl-undecaprenol N-acetylglucosamine transferase (UAGPT2), EC 2.4.1.227
   Undecaprenyl-diphospho-N-acetylmuramoyl-L-alanyl-gamma-D-glutamyl-L-lysyl-D-alanyl-D-alanine + UDP-N-acetyl-alpha-D-glucosamine(2-) → H+ + Undecaprenyl-diphospho-N-acetylmuramoyl-(N-acetylglucosamine)-L-alanyl-gamma-D-glutamyl-L-lysyl-D-alanyl-D-alanine + UDP  (cytosol)
   Genes: WP_002790185.1 or CCO106_RS05610

23. glutamine synthetase (uaaGgla) (GLNSP2), EC 6.3.1.2
   ATP + Ammonium + Undecaprenyl-diphospho-N-acetylmuramoyl-(N-acetylglucosamine)-L-alanyl-gamma-D-glutamyl-L-lysyl-D-alanyl-D-alanine → ADP + H+ + phosphate + Undecaprenyl-diphospho-N-acetylmuramoyl-(N-acetylglucosamine)-L-alanyl-D-isoglutaminyl-L-lysyl-D-alanyl-D-alanine  (cytosol)
   Genes: CCO106_RS07120

24. Undecaprenyl diphosphate synthase (UDCPDPS), EC 2.5.1.31
   Farnesyl diphosphate + 8 Isopentenyl diphosphate → 8 Diphosphate + Undecaprenyl diphosphate  (cytosol)
   Genes: CCO106_RS03490

25. URFGTT, EC 2.1.1.-
   2-Octaprenyl-6-methoxy-1,4-benzoquinone + S-Adenosyl-L-methionine → 2-Octaprenyl-3-methyl-6-methoxy-1,4-benzoquinone + S-Adenosyl-L-homocysteine + H+  (cytosol)
   Genes: 887316.3.1178_13.peg

Genes: FOC43_RS01605, CCO106_RS06150, WP_002790542.1, CCO106_RS02155, purB, CCO106_RS02685, WP_002790190.1, CCO106_RS09270, 887316.3.1254_5_4.peg, CCO106_RS07120, plsY, CCO106_RS08200, CCO106_RS03885, CCO106_RS06755, 887316.3.175_3.peg, 887316.3.40_3.peg, FOC43_RS07895, CCO106_RS05100, WP_002790185.1, CCO106_RS05610, WP_002790543.1, CCO106_RS02150, CCO106_RS05690, FOC43_RS07065, CCO106_RS07875, CCO106_RS05265, CCO106_RS03490, 887316.3.1178_13.peg